100886.328 (emmamglass/ProbioticsAndWomensHealth): Riboflavin metabolism
Organism: Catenibacterium mitsuokai
4 reactions and 29 genes.
The model file names no subsystems; reactions are grouped by the subsystem or pathway that their identifiers have in BiGG, VMH, KEGG or MetaCyc, so a group may be only a fragment of its pathway.
The model names genes by KEGG entries, such as bsia:CWD84_02565. These are probably homologs, not this organism's own genes.

- 5-Amino-6--5-phosphoribitylaminouracil + H2O → 4--1-D-Ribitylamino-5-aminouracil + Phosphate in the cytosol. 5-amino-6-(5-phosphoribitylamino)uracil phosphatase (EC 3.1.3.-, 3.1.3.104), encoded by bsia:CWD84_02565 or vil:CFK37_10160 or paef:R50345_25735 or blut:EW640_12770 or vne:CFK40_06575 or erm:EYR00_04730 or cia:BEN51_10195 or aqt:FN924_06050 or pll:I858_008085 or bht:DIC78_04025 or ebm:SG0102_09960 or pof:GS400_19460 or blab:EYS05_01085 or vig:BKP57_17365 or gtm:GT3921_09230 or bxi:BK049_10600 or spae:E2C16_09700 or oih:OB2536 or lgy:T479_03480 or rter:IDM49_00360 or sca:SCA_0579 or smus:C7J88_10130 or vig:BKP57_09155 or tur:AT726_03085 or hmn:HM131_02740 or balt:CFN77_17270.
- Riboflavin + ATP ⇌ ADP + FMN in the cytosol. ATP:riboflavin 5'-phosphotransferase (EC 2.7.1.26), encoded by ebm:SG0102_19280 or clo:HMPREF0868_0253 or sbr:SY1_23010.
- ATP + FMN → FAD + PPi in the cytosol. ATP:FMN adenylyltransferase (EC 2.7.7.2), encoded by ebm:SG0102_19280 or clo:HMPREF0868_0253 or sbr:SY1_23010.
- H2O + FMN → Phosphate + H+ + Riboflavin in the cytosol. Fmn Hydrolase (EC 3.1.3.-, 3.1.3.102, 3.1.3.2), encoded by erm:EYR00_04730 or ebm:SG0102_09960.

Genes: bsia:CWD84_02565, vil:CFK37_10160, paef:R50345_25735, blut:EW640_12770, vne:CFK40_06575, erm:EYR00_04730, cia:BEN51_10195, aqt:FN924_06050, pll:I858_008085, bht:DIC78_04025, ebm:SG0102_09960, pof:GS400_19460, blab:EYS05_01085, vig:BKP57_17365, gtm:GT3921_09230, bxi:BK049_10600, spae:E2C16_09700, oih:OB2536, lgy:T479_03480, rter:IDM49_00360, sca:SCA_0579, smus:C7J88_10130, vig:BKP57_09155, tur:AT726_03085, hmn:HM131_02740, balt:CFN77_17270, ebm:SG0102_19280, clo:HMPREF0868_0253, sbr:SY1_23010